One subsystem of Enterobacter-Hormaechei (paromita98/RECONSTRUCTION-OF-GENOME-SCALE-METABOLIC-MODEL), a genome-scale metabolic model of Enterobacter hormaechei: 13 reactions and 7 genes.

reaction | equation | compartment | EC | gene rule | PMID
glycerol-3-phosphate dehydrogenase (menaquinone 7) | Glycerol-3-phosphate + Menaquinone 7 => Glycerone-phosphate + mql7 | cytosol | 1.1.5.3 | NZ_CP035385_1_3252181_3253797 and NZ_CP035385_1_3253799_3254974 and NZ_CP035385_1_3255013_3256179 | -
sn-glycerol 3-phosphate:ubiquinone-8 oxidoreductase | Glycerol-3-phosphate + Ubiquinone-8 => Glycerone-phosphate + Ubiquinol-8 | cytosol | 1.1.5.3 | NZ_CP035385_1_3252181_3253797 and NZ_CP035385_1_3253799_3254974 and NZ_CP035385_1_3255013_3256179 | -
glycerol-3-phosphate dehydrogenase (methylmenaquinone 7) | Glycerol-3-phosphate + methylmenaquinone 7 => Glycerone-phosphate + methymenaquinol 7 | cytosol | 1.1.5.3 | NZ_CP035385_1_3252181_3253797 and NZ_CP035385_1_3253799_3254974 and NZ_CP035385_1_3255013_3256179 | -
sn-glycerol 3-phosphate:ubiquinone oxidoreductase | Glycerol-3-phosphate + Q => Glycerone-phosphate + QH2 | cytosol | 1.1.5.3 | NZ_CP035385_1_3252181_3253797 and NZ_CP035385_1_3253799_3254974 and NZ_CP035385_1_3255013_3256179 | -
sn-glycerol 3-phosphate:quinone oxidoreductase | Glycerol-3-phosphate + Chinone => Glycerone-phosphate + Quinol | cytosol | 1.1.5.3 | NZ_CP035385_1_3252181_3253797 and NZ_CP035385_1_3253799_3254974 and NZ_CP035385_1_3255013_3256179 | -
fumarate reductase | Fumarate + Menaquinol 8 => Succinate + Menaquinone 8 | cytosol | 1.3.5.1 | (NZ_CP035385_1_1320998_1322761 or NZ_CP035385_1_1322780_1323493 or NZ_CP035385_1_413145_411496) and NZ_CP035385_1_410719_410327 | -
fumarate reductase complex (i.e. FRD, involved in anaerobic respiration, repressed in aerobic respiration) | Succinate + Ubiquinone-8 => Fumarate + Ubiquinol-8 | cytosol | 1.3.5.1 | (NZ_CP035385_1_1320998_1322761 or NZ_CP035385_1_1322780_1323493 or NZ_CP035385_1_413145_411496) and NZ_CP035385_1_410719_410327 | -
fumarate reductase | Fumarate + 2-Demethylmenaquinol 8 => Succinate + 2-Demethylmenaquinone 8 | cytosol | 1.3.5.1 | (NZ_CP035385_1_1320998_1322761 or NZ_CP035385_1_1322780_1323493 or NZ_CP035385_1_413145_411496) and NZ_CP035385_1_410719_410327 | -
Succinic dehydrogenase | Succinate + Ubiquinone-6 => Fumarate + Ubiquinol-6 | cytosol | 1.3.5.1 | (NZ_CP035385_1_1320998_1322761 or NZ_CP035385_1_1322780_1323493 or NZ_CP035385_1_413145_411496) and NZ_CP035385_1_410719_410327 | -
succinate dehydrogenase (menaquinol 7:0 proton) | Fumarate [cytosol] + mql7 [extracellular space] <=> Succinate [cytosol] + Menaquinone 7 [extracellular space] | several | 1.3.5.1 | (NZ_CP035385_1_1320998_1322761 or NZ_CP035385_1_1322780_1323493 or NZ_CP035385_1_413145_411496) and NZ_CP035385_1_410719_410327 | -
succinate dehydrogenase (methylmenaquinol 7: 0proton) | Fumarate [cytosol] + methymenaquinol 7 [extracellular space] => Succinate [cytosol] + methylmenaquinone 7 [extracellular space] | several | 1.3.5.1 | (NZ_CP035385_1_1320998_1322761 or NZ_CP035385_1_1322780_1323493 or NZ_CP035385_1_413145_411496) and NZ_CP035385_1_410719_410327 | -
anaerobic glycerol-3-phosphate dehydrogenase | Glycerol-3-phosphate + 2-Demethylmenaquinone 8 => Glycerone-phosphate + 2-Demethylmenaquinol 8 | cytosol | 1.1.5.3 | NZ_CP035385_1_3252181_3253797 and NZ_CP035385_1_3253799_3254974 and NZ_CP035385_1_3255013_3256179 | -
glycerol-3-phosphate dehydrogenase (menaquinone-8) | Glycerol-3-phosphate + Menaquinone 8 => Glycerone-phosphate + Menaquinol 8 | cytosol | 1.1.5.3 | NZ_CP035385_1_3252181_3253797 and NZ_CP035385_1_3253799_3254974 and NZ_CP035385_1_3255013_3256179 | -

Subsystem: glycerol-3-phosphate to fumarate electron transfer